Amino sugar and nucleotide sugar metabolism in an organism or community that the file does not name
Subsystem of minNW_allOutput (diCenzo-GC/Tn-Core), a genome-scale metabolic model of an organism or community that the file does not name. It holds 6 reactions and 7 genes.
The model file names no subsystems; reactions are grouped by the subsystem or pathway that their identifiers have in BiGG, VMH, KEGG or MetaCyc, so a group may be only a fragment of its pathway.

reaction | equation | compartment | EC | gene rule | PMID
Acetyl-CoA:D-glucosamine-1-phosphate N-acetyltransferase | D-Glucosamine1-phosphate + Acetyl-CoA => H+ + CoA + N-Acetyl-D-glucosamine1-phosphate | cytosol | 2.3.1.157 | smc00232 and smc00232 | -
UTP:N-acetyl-alpha-D-glucosamine-1-phosphate uridylyltransferase | N-Acetyl-D-glucosamine1-phosphate + UTP <=> PPi + UDP-N-acetylglucosamine | cytosol | 2.7.7.23 | smc00232 and smc00232 | -
Phosphoenolpyruvate:UDP-N-acetyl-D-glucosamine | UDP-N-acetylglucosamine + Phosphoenolpyruvate => H+ + Phosphate + UDP-N-acetylglucosamine enolpyruvate | cytosol | 2.5.1.7 | smc02305 | -
UDP-N-acetylmuramate:NADP+ oxidoreductase | NADP + UDP-MurNAc <=> H+ + NADPH + UDP-N-acetylglucosamine enolpyruvate | cytosol | 1.1.1.158, 1.3.1.98 | smc01868 | -
D-Glucosamine 1-phosphate 1,6-phosphomutase | D-Glucosamine1-phosphate <=> D-Glucosamine phosphate | cytosol | 5.4.2.10 | smb21081 or smc00637 | -
D-Glucosamine-6-phosphate ketol-isomerase(deaminating) | H2O + D-Glucosamine phosphate => D-fructose-6-phosphate + NH3 | cytosol | 3.5.99.6 | smb21218 or smc02877 | -